One subsystem of AGORA2 Streptococcus pneumoniae 8190 05, a genome-scale metabolic model of Streptococcus pneumoniae 8190 05, version 2.01: 19 reactions and 7 genes.

1. Amylomaltase (maltotriose), EC 2.4.1.25
   Maltose + maltotriose => D-glucose + Maltotetraose  (cytosol)
   Genes: CN32_RS13135
   MetaNetX MNXR94163

2. beta-glucosidase (methyl-alpha-D-glucoside), EC 3.2.1.21
   Water + alpha-Methyl-D-glucoside <=> D-glucose + methanol  (cytosol)
   Genes: CN32_RS04690 or CN32_RS12655
   MetaNetX MNXR94312

3. beta-glucosidase, EC 3.2.1.21
   Water + beta-Methylglucoside <=> D-glucose + methanol  (cytosol)
   Genes: CN32_RS04690 or CN32_RS12655
   MetaNetX MNXR94313

4. Amylomaltase (maltotetraose), EC 2.4.1.25
   Maltose + Maltotetraose => D-glucose + maltopentaose  (cytosol)
   Genes: CN32_RS13135
   MetaNetX MNXR94164

5. Amylomaltase (maltopentaose), EC 2.4.1.25
   Maltose + maltopentaose => D-glucose + Maltohexaose  (cytosol)
   Genes: CN32_RS13135
   MetaNetX MNXR94165

6. Amylomaltase (maltohexaose), EC 2.4.1.25
   Maltose + Maltohexaose => D-glucose + maltoheptaose  (cytosol)
   Genes: CN32_RS13135
   MetaNetX MNXR94166

7. Maltodextrin phosphorylase (maltoheptaose), EC 2.4.1.1
   maltoheptaose + hydrogenphosphate <=> D-Glucose 1-phosphate + Maltohexaose  (cytosol)
   Genes: CN32_RS13130
   MetaNetX MNXR39736

8. Maltodextrin phosphorylase (maltopentaose), EC 2.4.1.1
   maltopentaose + hydrogenphosphate <=> D-Glucose 1-phosphate + Maltotetraose  (cytosol)
   Genes: CN32_RS13130
   MetaNetX MNXR83380

9. Maltodextrin phosphorylase (maltohexaose), EC 2.4.1.1
   Maltohexaose + hydrogenphosphate <=> D-Glucose 1-phosphate + maltopentaose  (cytosol)
   Genes: CN32_RS13130
   MetaNetX MNXR39735

10. Alpha-Amylase, Extracellular (Glygn2 -> Glygn4)
   glycogen, structure 2 (glycogenin-1,6-{7[1,4-Glc], 4[1,4-Glc]}) + 8 Water => 8 D-glucose + glycogen, structure 4 (glycogenin-1,6-{2[1,4-Glc], [1,4-Glc]})  (extracellular space)
   MetaNetX MNXR95833

11. Oligo-1, 6-Glucosidase (Glygn4 -> Glygn5), Extracellular
   glycogen, structure 4 (glycogenin-1,6-{2[1,4-Glc], [1,4-Glc]}) + Water => D-glucose + glycogen, structure 5 (glycogenin-2[1,4-Glc])  (extracellular space)
   MetaNetX MNXR102083

12. Glucoamylase, Extracellular (Glygn5 -> Malt)
   glycogen, structure 5 (glycogenin-2[1,4-Glc]) + Water => Tyr-194 of apo-glycogenin protein (primer for glycogen synthesis) + Maltose  (extracellular space)
   MetaNetX MNXR100033

13. 1,4-beta-D-Glucan glucohydrolase, EC 3.2.1.21
   cellobiose + Water => 2 D-glucose  (cytosol)
   Genes: CN32_RS04690 or CN32_RS12655
   MetaNetX MNXR6106

14. beta-fructofuranosidase, EC 3.2.1.26
   Water + Sucrose 6-phosphate => D-Fructose + D-Glucose 6-phosphate  (cytosol)
   MetaNetX MNXR82862

15. glycogen synthase (ADPGlc), EC 2.4.1.21
   ADP alpha-D-glucoside(2-) => ADP + Glycogen + proton  (cytosol)
   Genes: CN32_RS08525
   MetaNetX MNXR80378

16. glycogen phosphorylase
   Glycogen + hydrogenphosphate => D-Glucose 1-phosphate  (cytosol)
   Genes: CN32_RS13130
   MetaNetX MNXR93939

17. Alpha-Glucosidase, EC 3.2.1.20
   Water + Maltose => 2 D-glucose  (cytosol)
   Genes: CN32_RS04855
   KEGG R00028; MetaNetX MNXR101350

18. maltose-6-phosphate hydrolase, EC 3.2.1.122
   Water + Maltose 6-phosphate => D-Glucose 6-phosphate + D-glucose  (cytosol)
   MetaNetX MNXR93691

19. trehalose-6-phosphate hydrolase, EC 3.2.1.93
   Water + alpha,alpha-Trehalose 6-phosphate => D-Glucose 6-phosphate + D-glucose  (cytosol)
   Genes: CN32_RS11670
   MetaNetX MNXR93690

Genes: CN32_RS13135, CN32_RS04690, CN32_RS12655, CN32_RS13130, CN32_RS08525, CN32_RS04855, CN32_RS11670

Subsystem: Starch and sucrose metabolism